One subsystem of I48 (AGStecher/OMM12-Resource), a genome-scale metabolic model of Bacteroides caecimuris: 5 reactions and 1 gene.

- H2O + GTP -> 2 H+ + Formate + 7,8-Dihydroneopterin 3'-triphosphate in the cytosol. GTP 7,8-8,9-dihydrolase (EC 3.5.4.16), encoded by QQR18732_1. KEGG R00424; MetaNetX MNXR100453.
- H2O + Formamidopyrimidine nucleoside triphosphate <-> H+ + Formate + 2,5-Diaminopyrimidine nucleoside triphosphate in the cytosol. formamidopyrimidine nucleoside triphosphate amidohydrolase (EC 3.5.4.16), encoded by QQR18732_1. MetaNetX MNXR105382.
- 2,5-Diaminopyrimidine nucleoside triphosphate <-> 2,5-Diamino-6-(5'-triphosphoryl-3',4'-trihydroxy-2'-oxopentyl)- amino-4-oxopyrimidine in the cytosol. 2,5-Diaminopyrimidine nucleoside triphosphate mutase (EC 3.5.4.16), encoded by QQR18732_1. KEGG R05048; MetaNetX MNXR105383.
- 2,5-Diamino-6-(5'-triphosphoryl-3',4'-trihydroxy-2'-oxopentyl)- amino-4-oxopyrimidine -> H2O + 7,8-Dihydroneopterin 3'-triphosphate in the cytosol. 2-Amino-4-hydroxy-6-(erythro-1,2,3-trihydroxypropyl) dihydropteridine triphosphate hydrolase (EC 3.5.4.16), encoded by QQR18732_1. KEGG R04639; MetaNetX MNXR105370.
- H2O + GTP -> H+ + Formamidopyrimidine nucleoside triphosphate in the cytosol. GTP 8,9-hydrolase (EC 3.5.4.16), encoded by QQR18732_1. MetaNetX MNXR105308.

Subsystem: tetrahydromonapterin biosynthesis